Pyrimidine metabolism - Lactococcus lactis subsp. cremoris MG1363
KEGG pathway llm00240
Organism: Lactococcus lactis subsp. cremoris MG1363 (Prokaryotes > Bacteria > Bacilli > Lactococcus)
Genes are placed on KEGG's reference pathway by orthology. The organism may not use every step.
Class: Metabolism > Nucleotide metabolism

De novo pyrimidine biosynthesis, glutamine (+ PRPP) => UMP (module M00051, partly present)
(1) L-Glutamine => Carbamoyl phosphate. 2 ATP + L-Glutamine + HCO3- + H2O <=> 2 ADP + Orthophosphate + L-Glutamate + Carbamoyl phosphate (R00575, EC 6.3.5.5). Catalysed by carbamoyl-phosphate synthase large subunit: llmg_1089; carbamoyl-phosphate synthase small subunit: carA (llmg_0894).
(2) Carbamoyl phosphate => N-Carbamoyl-L-aspartate. Carbamoyl phosphate + L-Aspartate <=> Orthophosphate + N-Carbamoyl-L-aspartate (R01397, EC 2.1.3.2). Catalysed by aspartate carbamoyltransferase catalytic subunit: pyrB (llmg_0893).
(3) N-Carbamoyl-L-aspartate <=> (S)-Dihydroorotate. (S)-Dihydroorotate + H2O <=> N-Carbamoyl-L-aspartate (R01993, EC 3.5.2.3). Catalysed by dihydroorotase: pyrC (llmg_1508).
(4) (S)-Dihydroorotate <=> Orotate. (S)-Dihydroorotate + Fumarate <=> Orotate + Succinate (R01867, EC 1.3.98.1). Catalysed by dihydroorotate dehydrogenase (fumarate): pyrDA (llmg_0952). Alternatively: (S)-Dihydroorotate + NAD+ <=> Orotate + H+ + NADH (R01869, EC 1.3.1.14). Catalysed by dihydroorotate dehydrogenase electron transfer subunit: pyrK (llmg_1105); dihydroorotate dehydrogenase (NAD+) catalytic subunit: pyrDB (llmg_1106).
(5) Orotate + 5-Phospho-alpha-D-ribose 1-diphosphate <=> Orotidine 5'-phosphate. Orotidine 5'-phosphate + Diphosphate <=> Orotate + 5-Phospho-alpha-D-ribose 1-diphosphate (R01870, EC 2.4.2.10). Catalysed by orotate phosphoribosyltransferase: pyrE (llmg_1509).
(6) Orotidine 5'-phosphate => UMP. Orotidine 5'-phosphate <=> UMP + CO2 (R00965, EC 4.1.1.23). Catalysed by orotidine-5'-phosphate decarboxylase: pyrF (llmg_1107).

Pyrimidine deoxyribonucleotide biosynthesis, UDP => dTTP (module M00938, partly present)
(1) UDP => dUDP. dUDP + Thioredoxin disulfide + H2O <=> Thioredoxin + UDP (R02018, EC 1.17.4.1). Catalysed by ribonucleoside-diphosphate reductase alpha chain: nrdE (llmg_1543); ribonucleoside-diphosphate reductase beta chain: nrdF (llmg_1544).
(2) dUDP <=> dUTP. Reaction R02331. No gene is listed for this step.
(3) dUTP => dUMP. dUTP + H2O <=> dUMP + Diphosphate (R02100, EC 3.6.1.23). Catalysed by dUTP diphosphatase: dut (llmg_0191), ps325 (llmg_0816), ps428 (llmg_2114).
(4) dUMP => dTMP. dUMP + 5,10-Methylenetetrahydrofolate <=> Dihydrofolate + dTMP (R02101, EC 2.1.1.45). Catalysed by thymidylate synthase: thyA (llmg_0964).
(5) dTMP => dTDP. ATP + dTMP <=> ADP + dTDP (R02094, EC 2.7.4.9). Catalysed by dTMP kinase: tmk (llmg_0415).
(6) dTDP <=> dTTP. Reaction R02093. No gene is listed for this step.

Pyrimidine ribonucleotide biosynthesis, UMP => UDP/UTP,CDP/CTP (module M00052, partly present)
(1) UMP <=> UDP. ATP + UMP <=> ADP + UDP (R00158, EC 2.7.4.22). Catalysed by uridylate kinase: pyrH (llmg_2285).
(2) UDP <=> UTP. Reaction R00156. No gene is listed for this step.
(3) UTP => CTP. ATP + UTP + Ammonia <=> ADP + Orthophosphate + CTP (R00571, EC 6.3.4.2). Catalysed by CTP synthase: pyrG (llmg_0467). Alternatively: ATP + UTP + L-Glutamine + H2O <=> ADP + Orthophosphate + CTP + L-Glutamate (R00573, EC 6.3.4.2). Catalysed by CTP synthase: pyrG.
(4) CTP <=> CDP. Reaction R00570. No gene is listed for this step.

Further reactions
  Uracil => UMP. UMP + Diphosphate <=> Uracil + 5-Phospho-alpha-D-ribose 1-diphosphate (R00966, EC 2.4.2.9). Catalysed by uracil phosphoribosyltransferase: upp (llmg_2176); pyrimidine operon attenuation protein / uracil phosphoribosyltransferase: pyrR (llmg_0890).
  UMP => Uridine. UMP + H2O <=> Uridine + Orthophosphate (R00963, EC 3.1.3.5). Catalysed by 5'-nucleotidase: nucA (llmg_1479).
  Uridine => UMP. ATP + Uridine <=> ADP + UMP (R00964, EC 2.7.1.48). Catalysed by uridine kinase: udk (llmg_0762).
  Uridine => UMP. UTP + Uridine <=> UDP + UMP (R00967). Catalysed by uridine kinase: udk.
  Uridine => UMP. GTP + Uridine <=> GDP + UMP (R00968, EC 2.7.1.48). Catalysed by uridine kinase: udk.
  Uridine => UMP. ITP + Uridine <=> IDP + UMP (R00970). Catalysed by uridine kinase: udk.
  Uridine <=> Uracil. Uridine + Orthophosphate <=> Uracil + alpha-D-Ribose 1-phosphate (R01876, EC 2.4.2.2, 2.4.2.3). Catalysed by pyrimidine-nucleoside phosphorylase: pdp (llmg_1060); uridine phosphorylase: udp (llmg_1720).
  Uridine => UMP. dGTP + Uridine <=> dGDP + UMP (R01880). Catalysed by uridine kinase: udk.
  Uridine => UMP. dTTP + Uridine <=> dTDP + UMP (R02097). Catalysed by uridine kinase: udk.
  Uridine => UMP. dCTP + Uridine <=> dCDP + UMP (R02327). Catalysed by uridine kinase: udk.
  Uridine => UMP. dUTP + Uridine <=> dUDP + UMP (R02332). Catalysed by uridine kinase: udk.
  dUMP => dUDP. ATP + dUMP <=> ADP + dUDP (R02098, EC 2.7.4.9). Catalysed by dTMP kinase: tmk.
  dUMP => Deoxyuridine. dUMP + H2O <=> Deoxyuridine + Orthophosphate (R02102, EC 3.1.3.5). Catalysed by 5'-nucleotidase: nucA.
  Deoxyuridine => dUMP. ATP + Deoxyuridine <=> ADP + dUMP (R02099, EC 2.7.1.21). Catalysed by thymidine kinase: tdk (llmg_0555).
  Deoxyuridine <=> Uracil. Deoxyuridine + Orthophosphate <=> Uracil + 2-Deoxy-D-ribose 1-phosphate (R02484, EC 2.4.2.2, 2.4.2.3). Catalysed by pyrimidine-nucleoside phosphorylase: pdp; uridine phosphorylase: udp.
  dTMP => Thymidine. dTMP + H2O <=> Thymidine + Orthophosphate (R01569, EC 3.1.3.5). Catalysed by 5'-nucleotidase: nucA.
  Thymidine => dTMP. ATP + Thymidine <=> ADP + dTMP (R01567, EC 2.7.1.21). Catalysed by thymidine kinase: tdk.
  Thymidine <=> Thymine + 2-Deoxy-D-ribose 1-phosphate. Thymidine + Orthophosphate <=> Thymine + 2-Deoxy-D-ribose 1-phosphate (R01570, EC 2.4.2.2). Catalysed by pyrimidine-nucleoside phosphorylase: pdp.
  UTP => dUTP. UTP + Formate <=> dUTP + CO2 + H2O (R11635, EC 1.1.98.6). Catalysed by ribonucleoside-triphosphate reductase (formate): llmg_0281.
  Cytosine <=> Cytidine. Cytidine + Orthophosphate <=> Cytosine + alpha-D-Ribose 1-phosphate (R02296, EC 2.4.2.2). Catalysed by pyrimidine-nucleoside phosphorylase: pdp.
  Cytidine => CMP. ATP + Cytidine <=> ADP + CMP (R00513, EC 2.7.1.48). Catalysed by uridine kinase: udk.
  CMP => Cytidine. CMP + H2O <=> Cytidine + Orthophosphate (R00511, EC 3.1.3.5). Catalysed by 5'-nucleotidase: nucA.
  Cytidine => CMP. UTP + Cytidine <=> UDP + CMP (R00516). Catalysed by uridine kinase: udk.
  CMP <=> CDP. ATP + CMP <=> ADP + CDP (R00512, EC 2.7.4.25). Catalysed by CMP/dCMP kinase: cmk (llmg_0732).
  CDP => dCDP. dCDP + Thioredoxin disulfide + H2O <=> Thioredoxin + CDP (R02024, EC 1.17.4.1). Catalysed by ribonucleoside-diphosphate reductase alpha chain: nrdE; ribonucleoside-diphosphate reductase beta chain: nrdF.
  dCMP => dUMP. dCMP + H2O <=> dUMP + Ammonia (R01663, EC 3.5.4.12). Catalysed by dCMP deaminase: llmg_1416.
  dCMP => Deoxycytidine. dCMP + H2O <=> Deoxycytidine + Orthophosphate (R01664, EC 3.1.3.5). Catalysed by 5'-nucleotidase: nucA.
  dCMP <=> dCDP. ATP + dCMP <=> ADP + dCDP (R01665, EC 2.7.4.25). Catalysed by CMP/dCMP kinase: cmk.
  Deoxycytidine => Deoxyuridine. Deoxycytidine + H2O <=> Deoxyuridine + Ammonia (R02485, EC 3.5.4.5). Catalysed by cytidine deaminase: cdd (llmg_1063).
  Cytidine => CMP. GTP + Cytidine <=> GDP + CMP (R00517, EC 2.7.1.48). Catalysed by uridine kinase: udk.
  Cytidine => CMP. dATP + Cytidine <=> dADP + CMP (R01548). Catalysed by uridine kinase: udk.
  Cytidine => Uridine. Cytidine + H2O <=> Uridine + Ammonia (R01878, EC 3.5.4.5). Catalysed by cytidine deaminase: cdd.
  Cytidine => CMP. dGTP + Cytidine <=> dGDP + CMP (R02091). Catalysed by uridine kinase: udk.
  Cytidine => CMP. dCTP + Cytidine <=> dCDP + CMP (R02371). Catalysed by uridine kinase: udk.
  Cytidine => CMP. dUTP + Cytidine <=> dUDP + CMP (R02372). Catalysed by uridine kinase: udk.
  CTP => dCTP. CTP + Formate <=> dCTP + CO2 + H2O (R11636, EC 1.1.98.6). Catalysed by ribonucleoside-triphosphate reductase (formate): llmg_0281.
  2',3'-Cyclic UMP => 3'-UMP. 2',3'-Cyclic UMP + H2O <=> 3'-UMP (R03538, EC 3.1.4.16). Catalysed by 2',3'-cyclic-nucleotide 2'-phosphodiesterase / 3'-nucleotidase: cpdC (llmg_0316).
  3'-UMP => Uridine. 3'-UMP + H2O <=> Uridine + Orthophosphate (R01877, EC 3.1.3.6). Catalysed by 2',3'-cyclic-nucleotide 2'-phosphodiesterase / 3'-nucleotidase: cpdC.
  2',3'-Cyclic CMP => 3'-CMP. 2',3'-Cyclic CMP + H2O <=> 3'-CMP (R03929, EC 3.1.4.16). Catalysed by 2',3'-cyclic-nucleotide 2'-phosphodiesterase / 3'-nucleotidase: cpdC.
  3'-CMP => Cytidine. 3'-CMP + H2O <=> Cytidine + Orthophosphate (R02370, EC 3.1.3.6). Catalysed by 2',3'-cyclic-nucleotide 2'-phosphodiesterase / 3'-nucleotidase: cpdC.
